AGORA2 Staphylococcus aureus subsp aureus CIG1500: Tyrosine metabolism
Organism: Staphylococcus aureus subsp aureus CIG1500
3 reactions and 4 genes.

reaction | equation | compartment | EC | gene rule | PMID
prephenate dehydrogenase | NAD+ + Prephenate => 3-(4-hydroxyphenyl)pyruvate + CO2 + NADH | cytosol | 1.3.1.12 | 931437.3.2176_15.peg | -
Tyrosine Transaminase | 2-Oxoglutarate + L-tyrosine <=> 3-(4-hydroxyphenyl)pyruvate + L-glutamate | cytosol | 2.6.1.1, 2.6.1.5, 2.6.1.57, 2.6.1.9 | 931437.3.1475_17.peg or 931437.3.1776_21.peg | -
PrephenateNADP+ oxidoreductase(decarboxylating) | NADP+ + Prephenate => 3-(4-hydroxyphenyl)pyruvate + CO2 + NADPH | cytosol | 1.3.1.13 | DH58_RS15140 | -

Genes: 931437.3.2176_15.peg, DH58_RS15140, 931437.3.1475_17.peg, 931437.3.1776_21.peg